AGORA2 Escherichia coli EC1869: Bile acid metabolism
Organism: Escherichia coli EC1869
6 reactions and 2 genes.

- Cholate + Nicotinamide adenine dinucleotide ⇌ 3alpha,12alpha-Dihydroxy-7-oxo-5beta-cholanate + proton + Nicotinamide adenine dinucleotide - reduced in the cytosol. 7-alpha-hydroxysteroid dehydrogenase, no gene assigned.
- Cholate [periplasm] + Nicotinamide adenine dinucleotide [cytosol] ⇌ 3alpha,12alpha-Dihydroxy-7-oxo-5beta-cholanate [periplasm] + proton [cytosol] + Nicotinamide adenine dinucleotide - reduced [cytosol]. 7-alpha hydroxysteroid dehydrogenase, NAD+ dependent, cholate specific, periplasmatic, no gene assigned.
- chenodeoxycholate [periplasm] + Nicotinamide adenine dinucleotide [cytosol] ⇌ 7-Dehydrochenodeoxycholate [periplasm] + proton [cytosol] + Nicotinamide adenine dinucleotide - reduced [cytosol]. 7-alpha hydroxysteroid dehydrogenase, NAD+ dependent, chenodeoxycholate specific, periplasmatic, no gene assigned.
- Glycodeoxycholic Acid + Water → deoxycholic acid + Glycine + proton in the periplasm. Glycodeoxycholate hydrolysis by bile salt hydrolase (EC 3.5.1.24), periplasmatic, no gene assigned.
- 3alpha,7alpha,12alpha,24-Tetrahydroxy-5beta-cholestanoyl-CoA + Nicotinamide adenine dinucleotide ⇌ 3alpha,7alpha,12alpha-trihydroxy-24-oxo-5beta-cholestan-26-oyl-CoA(4-) + proton + Nicotinamide adenine dinucleotide - reduced in the cytosol. rxn03289, encoded by ECEC1869_RS02575 or ECEC1869_RS10390.
- Water + Taurodeoxycholic acid → deoxycholic acid + Taurine in the periplasm. Taurodeoxycholate hydrolysis by bile salt hydrolase (EC 3.5.1.24), periplasmatic, no gene assigned.